Cardiolipin Biosynthesis CL(i-13:0/a-17:0/i-13:0/i-15:0)[rac] (PW434175)

Organism: Mus musculus
Category: Metabolic
Propagated by homology from PW374157

Reactions among these elements:
1. Dihydroxyacetone phosphate + NADH => Glycerol 3-phosphate + NAD; catalyst: Glycerol-3-phosphate dehydrogenase [NAD(+)], cytoplasmic (Gpd1)
2. Isotridecanoyl-CoA + Glycerol 3-phosphate => Coenzyme A + LysoPA(i-13:0/0:0); catalyst: Glycerol-3-phosphate acyltransferase
3. LysoPA(i-13:0/0:0) + Anteisoheptadecanoyl-CoA => PA(i-13:0/a-17:0) + Coenzyme A; catalyst: 1-Acyl-sn-glycerol-3-phosphate acyltransferase epsilon
4. Cytidine triphosphate + PA(i-13:0/a-17:0) => Pyrophosphate + CDP-DG(i-13:0/a-17:0); catalyst: Phosphatidate cytidylyltransferase 2
5. CDP-DG(i-13:0/a-17:0) + Glycerol 3-phosphate => PGP(i-13:0/a-17:0) + Cytidine monophosphate; catalyst: CDP-diacylglycerol--glycerol-3-phosphate 3-phosphatidyltransferase, mitochondrial

Proteins:
Glycerol-3-phosphate dehydrogenase [NAD(+)], cytoplasmic (Gpd1, P13707); Glycerol-3-phosphate dehydrogenase [NAD(+)], cytoplasmic (Gpd1, Q5DTS5); 1-Acyl-sn-glycerol-3-phosphate acyltransferase epsilon (Agpat5, Q9D1E8); 1-acyl-sn-glycerol-3-phosphate acyltransferase epsilon (Agpat5, Q8CGN6); Phosphatidate cytidylyltransferase 2 (Cds2, Q99L43); Phosphatidate cytidylyltransferase 2 (Cds2, Q6NSU1); CDP-diacylglycerol--glycerol-3-phosphate 3-phosphatidyltransferase, mitochondrial (Pgs1, Q8BHF7); CDP-diacylglycerol--glycerol-3-phosphate 3-phosphatidyltransferase, mitochondrial (Pgs1, Q8R4R7); Phosphatidylglycerophosphatase and protein-tyrosine phosphatase 1 (Ptpmt1, Q66GT5); Phosphatidylglycerophosphatase and protein-tyrosine phosphatase 1 (Ptpmt1, Q9D622); Glycerol-3-phosphate acyltransferase; Cardiolipin synthase

Genes in the diagram:
Gpam, Crls1

Metabolites:
Anteisoheptadecanoyl-CoA; CDP-DG(i-13:0/a-17:0); CDP-DG(i-13:0/i-15:0); Coenzyme A; Cytidine monophosphate; Cytidine triphosphate; Dihydroxyacetone phosphate; Glycerol 3-phosphate; Hydrogen Ion; Isotridecanoyl-CoA; LysoPA(i-13:0/0:0); NAD; NADH; PA(i-13:0/a-17:0); PG(16:0/16:0); PGP(i-13:0/a-17:0); Phosphate; Pyrophosphate; Water

Description:
Cardiolipin (CL) is an important component of the inner mitochondrial membrane where it constitutes about 20% of the total lipid composition. It is essential for the optimal function of numerous enzymes that are involved in mitochondrial energy metabolism (Wikipedia). Cardiolipin biosynthesis occurs mainly in the mitochondria, but there also exists an alternative synthesis route for CDP-diacylglycerol that takes place in the endoplasmic reticulum. This second route may supplement this pathway. All membrane-localized enzymes are coloured dark green in the image. First, dihydroxyacetone phosphate (or glycerone phosphate) from glycolysis is used by the cytosolic enzyme glycerol-3-phosphate dehydrogenase [NAD(+)] to synthesize sn-glycerol 3-phosphate. Second, the mitochondrial outer membrane enzyme glycerol-3-phosphate acyltransferase esterifies an acyl-group to the sn-1 position of sn-glycerol 3-phosphate to form 1-acyl-sn-glycerol 3-phosphate (lysophosphatidic acid or LPA). Third, the enzyme 1-acyl-sn-glycerol-3-phosphate acyltransferase converts LPA into phosphatidic acid (PA or 1,2-diacyl-sn-glycerol 3-phosphate) by esterifying an acyl-group to the sn-2 position of the glycerol backbone. PA is then transferred to the inner mitochondrial membrane to continue cardiolipin synthesis. Fourth, magnesium-dependent phosphatidate cytidylyltransferase catalyzes the conversion of PA into CDP-diacylglycerol. Fifth, CDP-diacylglycerol--glycerol-3-phosphate 3-phosphatidyltransferase synthesizes phosphatidylglycerophosphate (PGP). Sixth, phosphatidylglycerophosphatase and protein-tyrosine phosphatase dephosphorylates PGP to form phosphatidylglycerol (PG). Last, cardiolipin synthase catalyzes the synthesis of cardiolipin by transferring a phosphatidyl group from a second CDP-diacylglycerol to PG. It requires a divalent metal cation cofactor.